One subsystem of GCA_006742065.1 (dienerlab/2026_strain_course), a genome-scale metabolic model of an organism or community that the file does not name: 4 reactions and 4 genes.

- H2O + NAD + 4-Oxobutanoate => 2 H+ + NADH + Succinate in the cytosol. Succinate-semialdehyde:NAD+ oxidoreductase (EC 1.2.1.24), encoded by AP019716_1_2358.
- H2O + NADP + 4-Oxobutanoate => 2 H+ + NADPH + Succinate in the cytosol. Succinate-semialdehyde:NADP+ oxidoreductase (EC 1.2.1.79), encoded by AP019716_1_2358.
- 2-Oxoglutarate + beta-Alanine <=> L-Glutamate + 3-Oxopropanoate in the cytosol. beta-alanine:2-oxoglutarate aminotransferase (EC 2.6.1.120), encoded by AP019716_1_2215 or AP019716_1_3402 or AP019717_1_249.
- H+ + NADPH + 4-Oxobutanoate => NADP + 4-Hydroxybutanoate in the cytosol. 4-hydroxybutanoate:NADP+ oxidoreductase (EC 1.2.1.16), encoded by AP019716_1_2358.

Subsystem: 4-aminobutanoate degradation III